One subsystem of YL58 (AGStecher/OMM12-Resource), a genome-scale metabolic model of Blautia producta: 9 reactions and 5 genes.

1. D-Ribose 1,5-phosphomutase, EC 5.4.2.7, 2.7.5.6
   Ribose 1-phosphate <-> ribose-5-phosphate  (cytosol)
   Genes: QQQ93650_1 or QQQ94244_1 or QQQ95633_1

2. alpha-D-Hexose 1-phosphate 1,6-phosphomutase, EC 5.4.2.2, 2.7.5.1
   alpha-D-Hexose 1-phosphate <-> alpha-D-Hexose 6-phosphate  (cytosol)
   Genes: QQQ94244_1 or QQQ95633_1

3. 1,4-alpha-D-Glucan:orthophosphate alpha-D-glucosyltransferase, EC 2.4.1.1
   Phosphate + Starch -> Glucose-1-phosphate + Amylose  (cytosol)
   Genes: QQQ91188_1

4. alpha-D-Glucose 1-phosphate 1,6-phosphomutase, EC 5.4.2.2, 2.7.5.1
   Glucose-1-phosphate <-> D-glucose-6-phosphate  (cytosol)
   Genes: QQQ94244_1 or QQQ95633_1

5. glycogen phosphorylase, EC 2.4.1.1
   Phosphate + branching glycogen <-> Glucose-1-phosphate + glycogen(n-1)branch  (cytosol)
   Genes: QQQ91188_1

6. alpha-D-glucose 1,6-phosphomutase, EC 5.4.2.2, 2.7.5.1
   Glucose-1-phosphate <-> beta-D-Glucose 6-phosphate  (cytosol)
   Genes: QQQ94244_1 or QQQ95633_1

7. Cyclomaltodextrin dextrin-hydrolase (decyclizing), EC 3.2.1.54, 3.2.1.12, 3.2.1.13
   H2O + Cyclomaltodextrin <-> Maltodextrin  (cytosol)
   Genes: QQQ94235_1

8. D-Ribose 1,5-phosphomutase, EC 5.4.2.7, 2.7.5.6
   Ribose 1-phosphate <-> alpha-D-Ribose 5-phosphate  (cytosol)
   Genes: QQQ93650_1 or QQQ94244_1 or QQQ95633_1

9. R06185, EC 2.4.1.1
   Phosphate + Dextrin -> Glucose-1-phosphate + Amylose  (cytosol)
   Genes: QQQ91188_1

Subsystem: starch degradation III